Organism: Homo sapiens
Category: Metabolic

Description:
A triglyceride (TG, triacylglycerol, TAG, or triacylglyceride) is an ester derived from glycerol and three fatty acids. Triglycerides are the main constituents of body fat in humans and other animals, as well as vegetable fat. They are also present in the blood to enable the bidirectional transference of adipose fat and blood glucose from the liver, and are a major component of human skin oils. (Wikipedia) De novo biosynthesis of triglycerides is also known as the phosphatidic acid pathway, and it is mainly associated with the liver and adipose tissue. All membrane-localized enzymes are coloured dark green in the image. First, dihydroxyacetone phosphate (or glycerone phosphate) from glycolysis is used by the cytosolic enzyme glycerol-3-phosphate dehydrogenase [NAD(+)] to synthesize sn-glycerol 3-phosphate. Second, the mitochondrial outer membrane enzyme glycerol-3-phosphate acyltransferase esterifies an acyl-group to the sn-1 position of sn-glycerol 3-phosphate to form 1-acyl-sn-glycerol 3-phosphate (lysophosphatidic acid or LPA). The next three steps are localized to the endoplasmic reticulum membrane. The enzyme 1-acyl-sn-glycerol-3-phosphate acyltransferase converts LPA into phosphatidic acid (1,2-diacyl-sn-glycerol 3-phosphate) by esterifying an acyl-group to the sn-2 position of the glycerol backbone. Next, magnesium-dependent phosphatidate phosphatase catalyzes the conversion of phosphatidic acid into diacylglycerol. Last, the enzyme diacylglycerol O-acyltransferase synthesizes triacylglycerol from diacylglycerol and a fatty acyl-CoA.

Reactions and transport:
1. NADH + Dihydroxyacetone phosphate + Hydrogen Ion => NAD + Glycerol 3-phosphate; catalysed by Glycerol-3-phosphate dehydrogenase [NAD(+)], cytoplasmic (GPD1)
2. Isotetracosanoyl-CoA + Glycerol 3-phosphate => Coenzyme A + LPA(i-24:0/0:0); catalysed by Glycerol-3-phosphate acyltransferase 1, mitochondrial (GPAM)
3. Stearoyl-CoA + LPA(i-24:0/0:0) => Coenzyme A + PA(i-24:0/18:0); catalysed by 1-acyl-sn-glycerol-3-phosphate acyltransferase alpha (AGPAT1)
4. Water + PA(i-24:0/18:0) => DG(i-24:0/18:0/0:0) + Phosphate; catalysed by Phosphatidate phosphatase LPIN1 (LPIN1)
5. DG(i-24:0/18:0/0:0) + Tetradecanoyl-CoA => Coenzyme A + TG(i-24:0/18:0/14:0); catalysed by Diacylglycerol O-acyltransferase 1 (DGAT1)

Linked pathways:
Glycolysis via Dihydroxyacetone phosphate

Proteins:
Glycerol-3-phosphate acyltransferase 1, mitochondrial (GPAM, Q9HCL2); Glycerol-3-phosphate dehydrogenase [NAD(+)], cytoplasmic (GPD1, P21695); 1-acyl-sn-glycerol-3-phosphate acyltransferase alpha (AGPAT1, Q99943); Diacylglycerol O-acyltransferase 1 (DGAT1, O75907); Phosphatidate phosphatase LPIN1 (LPIN1, Q14693)

Metabolites:
Coenzyme A; DG(i-24:0/18:0/0:0); Dihydroxyacetone phosphate; Glycerol 3-phosphate; Hydrogen Ion; Isotetracosanoyl-CoA; LPA(i-24:0/0:0); NAD; NADH; PA(i-24:0/18:0); Phosphate; Stearoyl-CoA; TG(i-24:0/18:0/14:0); Tetradecanoyl-CoA; Water

References:
PMID 18238778, PMID 21873652, PMID 16214399, PMID 8944226, PMID 24549054, PMID 7772607, PMID 14702039, PMID 17974005

Pathway: De Novo Triacylglycerol Biosynthesis TG(i-24:0/18:0/14:0) (SMP0042656, PW043560)